One subsystem of 07_14_2015_model (marichards/methanococcus), a genome-scale metabolic model of an organism or community that the file does not name: 4 reactions and 6 genes.

- L-Aspartate + 2-Oxoglutarate ⇌ Oxaloacetate + L-Glutamate in the cytosol. L-Aspartate:2-oxoglutarate aminotransferase (EC 2.6.1.1), encoded by mmp1396 or mmp1216 or mmp1072 or mmp0391 or mmp1527.
- 2-Oxoglutarate + L-Isoleucine ⇌ L-Glutamate + 3MOP in the cytosol. L-Isoleucine:2-oxoglutarate aminotransferase (EC 2.6.1.42), encoded by mmp0132.
- 2-Oxoglutarate + L-Valine ⇌ 3-Methyl-2-oxobutanoate + L-Glutamate in the cytosol. L-Valine:2-oxoglutarate aminotransferase (EC 2.6.1.42, 2.6.1.6), encoded by mmp0132.
- 2-Oxoglutarate + 4-Hydroxy-L-glutamate ⇌ L-Glutamate + 4-Hydroxy-2-oxoglutarate in the cytosol. 4-Hydroxy-L-glutamate:2-oxoglutarate aminotransferase (EC 2.6.1.23, 2.6.1.1), encoded by mmp1396 or mmp1216 or mmp1072.

Genes: mmp1396, mmp1216, mmp1072, mmp0391, mmp1527, mmp0132

Subsystem: Amino Acid Biosynthesis